Fructose and mannose metabolism in Flavobacterium branchiophilum (strain FL-15)
Subsystem of Path2Models BMID000000141717, a genome-scale metabolic model of Flavobacterium branchiophilum (strain FL-15). It holds 14 reactions and 22 genes.
The model assigns no subsystems; reactions are grouped by the KEGG pathway of their KEGG reaction, so a group may be only a fragment of its pathway. Arrows are two-way because the pipeline did not curate directions.

1. D-fructose-1,6-bisphosphate D-glyceraldehyde-3-phosphate-lyase (glycerone-phosphate-forming) (MNXR2184_i), EC 4.1.2.13
   D-fructofuranose 1,6-bisphosphate(4-) <-> D-glyceraldehyde 3-phosphate + glycerone phosphate  (intracellular)
   Genes: FBFL15_0551 or MetaCyc_GHGD_551_MONOMER

2. D-glyceraldehyde-3-phosphate aldose-ketose-isomerase (MNXR5115_i), EC 5.3.1.1
   glycerone phosphate <-> D-glyceraldehyde 3-phosphate  (intracellular)
   Genes: FBFL15_1219 or MetaCyc_GHGD_1219_MONOMER

3. D-Fructose 1-phosphate D-glyceraldehyde-3-phosphate-lyase (MNXR2185_i), EC 4.1.2.13
   D-glyceraldehyde + glycerone phosphate <-> D-fructofuranose 1-phosphate(2-)  (intracellular)
   Genes: FBFL15_0551 or MetaCyc_GHGD_551_MONOMER

4. ATP:D-fructose-6-phosphate 1-phosphotransferase (MNXR39694_i), EC 2.7.1.11
   H(+) + D-fructofuranose 1,6-bisphosphate(4-) + ADP <-> ATP + beta-D-fructofuranose 6-phosphate(2-)  (intracellular)
   Genes: FBFL15_1750 or FBFL15_2717 or MetaCyc_GHGD_1750_MONOMER

5. D-Fructose-1,6-bisphosphate 1-phosphohydrolase (MNXR39683_i), EC 3.1.3.11
   H2O + D-fructofuranose 1,6-bisphosphate(4-) <-> beta-D-fructofuranose 6-phosphate(2-) + phosphate  (intracellular)
   Genes: FBFL15_2717 or FBFL15_1750 or MetaCyc_GHGD_2717_MONOMER

6. ATP:D-fructose 6-phosphotransferase (MNXR35952_i), EC 2.7.1.1, 2.7.1.4
   H(+) + ADP + beta-D-fructofuranose 6-phosphate(2-) <-> beta-D-fructofuranose + ATP  (intracellular)
   Genes: FBFL15_0548 or FBFL15_2409

7. D-mannose-6-phosphate aldose-ketose-isomerase (MNXR35641_i), EC 5.3.1.8
   beta-D-fructofuranose 6-phosphate(2-) <-> D-mannopyranose 6-phosphate(2-)  (intracellular)
   Genes: FBFL15_0408 or MetaCyc_GHGD_1905_MONOMER or MetaCyc_GHGD_408_MONOMER

8. D-mannose 6-phosphate 1,6-phosphomutase (MNXR4351_i), EC 5.4.2.8
   alpha-D-mannose 1-phosphate(2-) <-> D-mannopyranose 6-phosphate(2-)  (intracellular)
   Genes: FBFL15_0814 or MetaCyc_GHGD_814_MONOMER or MetaCyc_GHGD_2449_MONOMER

9. diphosphate:D-fructose-6-phosphate 1-phosphotransferase (MNXR39690_i), EC 2.7.1.90
   H(+) + D-fructofuranose 1,6-bisphosphate(4-) + phosphate <-> diphosphate(3-) + beta-D-fructofuranose 6-phosphate(2-)  (intracellular)
   Genes: FBFL15_1750 or FBFL15_2717

10. GTP:alpha-D-mannose-1-phosphate guanylyltransferase (MNXR3412_i), EC 2.7.7.13
   H(+) + GTP + alpha-D-mannose 1-phosphate(2-) <-> diphosphate(3-) + GDP-alpha-D-mannose  (intracellular)
   Genes: FBFL15_0581 or MetaCyc_GHGD_581_MONOMER

11. GDP-mannose 4,6-hydro-lyase (GDP-4-dehydro-6-deoxy-D-mannose-forming) (MNXR2783_i), EC 4.2.1.47
   H2O + GDP-4-dehydro-6-deoxy-alpha-D-mannose(2-) <-> GDP-alpha-D-mannose  (intracellular)
   Genes: FBFL15_3035 or MetaCyc_GHGD_3035_MONOMER

12. GDP:D-mannose-1-phosphate guanylyltransferase (MNXR55693_i), EC 2.7.7.22
   H(+) + GDP-alpha-D-mannose + phosphate <-> H(+) + GDP(2-) + alpha-D-mannose 1-phosphate(2-)  (intracellular)
   Genes: FBFL15_0581 or MetaCyc_GHGD_581_MONOMER

13. GDP-L-fucose:NADP+ 4-oxidoreductase (3,5-epimerizing) (MNXR2597_i), EC 1.1.1.271
   H(+) + GDP-4-dehydro-6-deoxy-alpha-D-mannose(2-) + NADPH <-> GDP-beta-L-fucose(2-) + NADP(+)  (intracellular)
   Genes: FBFL15_3034 or MetaCyc_GHGD_3034_MONOMER

14. R02438 (MNXR15054_i)
   L-rhamnofuranose <-> L-rhamnopyranose  (intracellular)